# Cardiolipin Biosynthesis CL(8:0/i-12:0/21:0/i-21:0) (SMP0428980)

Organism: Mus musculus
Category: Metabolite Pathway / Metabolic

## Description
Cardiolipin (CL) is an important component of the inner mitochondrial membrane where it constitutes about 20% of the total lipid composition. It is essential for the optimal function of numerous enzymes that are involved in mitochondrial energy metabolism (Wikipedia). Cardiolipin biosynthesis occurs mainly in the mitochondria, but there also exists an alternative synthesis route for CDP-diacylglycerol that takes place in the endoplasmic reticulum. This second route may supplement this pathway. All membrane-localized enzymes are coloured dark green in the image. First, dihydroxyacetone phosphate (or glycerone phosphate) from glycolysis is used by the cytosolic enzyme glycerol-3-phosphate dehydrogenase [NAD(+)] to synthesize sn-glycerol 3-phosphate. Second, the mitochondrial outer membrane enzyme glycerol-3-phosphate acyltransferase esterifies an acyl-group to the sn-1 position of sn-glycerol 3-phosphate to form 1-acyl-sn-glycerol 3-phosphate (lysophosphatidic acid or LPA). Third, the enzyme 1-acyl-sn-glycerol-3-phosphate acyltransferase converts LPA into phosphatidic acid (PA or 1,2-diacyl-sn-glycerol 3-phosphate) by esterifying an acyl-group to the sn-2 position of the glycerol backbone. PA is then transferred to the inner mitochondrial membrane to continue cardiolipin synthesis. Fourth, magnesium-dependent phosphatidate cytidylyltransferase catalyzes the conversion of PA into CDP-diacylglycerol. Fifth, CDP-diacylglycerol--glycerol-3-phosphate 3-phosphatidyltransferase synthesizes phosphatidylglycerophosphate (PGP). Sixth, phosphatidylglycerophosphatase and protein-tyrosine phosphatase dephosphorylates PGP to form phosphatidylglycerol (PG). Last, cardiolipin synthase catalyzes the synthesis of cardiolipin by transferring a phosphatidyl group from a second CDP-diacylglycerol to PG. It requires a divalent metal cation cofactor.

## References
PMID 3027100, PMID 3755721, PMID 3015943, PMID 1721057, PMID 16682971, PMID 16141072